Path2Models BMID000000140850: Phenylalanine metabolism
Organism: Sulfolobus islandicus (strain L.D.8.5 / Lassen #2)
11 reactions and 17 genes.
The model assigns no subsystems; reactions are grouped by the KEGG pathway of their KEGG reaction, so a group may be only a fragment of its pathway. Arrows are two-way because the pipeline did not curate directions.

1. Phenethylamine:oxygen oxidoreductase (deaminating) (MNXR4149_i), EC 1.4.3.21, 1.4.3.22, 1.4.3.4, 1.4.3.6
   H2O + dioxygen + phenylethylamine <-> NH4(+) + hydrogen peroxide + phenylacetaldehyde  (intracellular)
   Genes: LD85_3011

2. 2-phenylacetamide amidohydrolase (MNXR706_i), EC 3.5.1.4
   H(+) + H2O + 2-phenylacetamide <-> H(+) + NH4(+) + phenylacetate  (intracellular)
   Genes: LD85_0360

3. L-phenylalanine:NAD+ oxidoreductase (deaminating) (MNXR7121_i), EC 1.4.1.20, 1.4.1.9
   H2O + NAD(+) + L-phenylalanine <-> H(+) + NADH(2-) + NH4(+) + keto-phenylpyruvate  (intracellular)
   Genes: LD85_1437 or LD85_1747 or LD85_1914

4. trans-cinnamate,NADH:oxygen oxidoreductase (2,3-hydroxylating) (MNXR1169_i), EC 1.14.12.19
   H(+) + NADH(2-) + dioxygen + (2E)-3-phenylprop-2-enoate <-> (2E)-3-(cis-5,6-dihydroxycyclohexa-1,3-dien-1-yl)prop-2-enoate + NAD(+)  (intracellular)
   Genes: LD85_0660 or LD85_0977

5. 3-phenylpropanoate,NADH:oxygen oxidoreductase (2,3-hydroxylating) (MNXR4410_i), EC 1.14.12.19
   H(+) + NADH(2-) + 3-phenylpropionate + dioxygen <-> 3-(cis-5,6-dihydroxycyclohexa-1,3-dienyl)propanoate + NAD(+)  (intracellular)
   Genes: LD85_0660 or LD85_0977

6. (S)-3-hydroxyacyl-CoA:NAD+ oxidoreductase (MNXR60328_i), EC 1.1.1.157, 1.1.1.35
   H(+) + NADH(2-) + 3-oxoadipyl-CoA(5-) <-> 3-hydroxyadipyl-CoA + NAD(+)  (intracellular)
   Genes: LD85_2660 or LD85_2751 or MetaCyc_GHS5_1687_MONOMER or MetaCyc_GHS5_2664_MONOMER or MetaCyc_GHS5_2752_MONOMER

7. acetaldehyde:NAD+ oxidoreductase (CoA-acetylating) (MNXR353_i), EC 1.2.1.10
   H(+) + NADH(2-) + acetyl-CoA(4-) <-> CoA + acetaldehyde + NAD(+)  (intracellular)
   Genes: MetaCyc_GHS5_425_MONOMER or MetaCyc_GHS5_1128_MONOMER or MetaCyc_GHS5_2445_MONOMER or MetaCyc_GHS5_2532_MONOMER

8. L-Phenylalanine:oxygen oxidoreductase (deaminating) (MNXR10200_i), EC 1.4.3.2
   H2O + dioxygen + L-phenylalanine <-> NH4(+) + keto-phenylpyruvate + hydrogen peroxide  (intracellular)
   Genes: LD85_1437 or LD85_1747 or LD85_1914

9. L-Phenylalanine:2-oxoglutarate aminotransferase (MNXR32168_i), EC 2.6.1.1, 2.6.1.24, 2.6.1.42, 2.6.1.5, 2.6.1.57, 2.6.1.58, 2.6.1.60, 2.6.1.7, 2.6.1.9
   2-oxoglutarate + L-phenylalanine <-> keto-phenylpyruvate + L-glutamate  (intracellular)
   Genes: LD85_1747 or LD85_1914 or LD85_1437

10. L-phenylalanine:pyruvate aminotransferase (MNXR8072_i), EC 2.6.1.58
   pyruvate + L-phenylalanine <-> keto-phenylpyruvate + L-alanine zwitterion  (intracellular)
   Genes: LD85_1437 or LD85_1747 or LD85_1914

11. R09840 (MNXR19042_i), EC 3.1.2.-
   H2O + phenylacetyl-CoA(4-) <-> H(+) + CoA + phenylacetate  (intracellular)
   Genes: LD85_3008

Genes: LD85_3011, LD85_1747, LD85_1914, LD85_1437, LD85_0360, LD85_0660, LD85_0977, LD85_2660, LD85_2751, MetaCyc_GHS5_1687_MONOMER, MetaCyc_GHS5_2664_MONOMER, MetaCyc_GHS5_2752_MONOMER, LD85_3008, MetaCyc_GHS5_425_MONOMER, MetaCyc_GHS5_1128_MONOMER, MetaCyc_GHS5_2445_MONOMER, MetaCyc_GHS5_2532_MONOMER